Glutathione metabolism in Lactiplantibacillus paraplantarum DSM 10667
Subsystem of Lactobacillus paraplantarum DSM 10667 (Tjmoutinho/Lactobacillus), a genome-scale metabolic model of Lactiplantibacillus paraplantarum DSM 10667. It holds 4 reactions and 4 genes.
The model file names no subsystems; reactions are grouped by the subsystem or pathway that their identifiers have in BiGG, VMH, KEGG or MetaCyc, so a group may be only a fragment of its pathway.

1. L-cysteinylglycine dipeptidase (rxn00650_c), EC 3.4.11.1, 3.4.11.2, 3.4.11.23
   H2O + Cys-Gly <=> Glycine + L-Cysteine  (cytosol)
   Genes: 1423789_._3_._peg_._1597 or 1423789_._3_._peg_._456

2. glutathione gamma-glutamylaminopeptidase (rxn00350_c), EC 2.3.2.2, 3.4.19.13
   L-Glutamate + Cys-Gly => H2O + GSH  (cytosol)

3. Glutathione:hydrogen-peroxide oxidoreductase (rxn00205_c), EC 1.11.1.9
   H2O2 + 2 GSH => 2 H2O + Oxidized glutathione  (cytosol)
   Genes: 1423789_._3_._peg_._1566 or 1423789_._3_._peg_._1566

4. Thiosulfate:thiol sulfurtransferase (rxn06060_c), EC 2.8.1.3
   2 GSH + H2S2O3 <=> H+ + Sulfite + Oxidized glutathione + H2S  (cytosol)
   Genes: 1423789_._3_._peg_._873